Path2Models BMID000000141100: Peptidoglycan biosynthesis
Organism: Dickeya dadantii (strain Ech703)
14 reactions and 20 genes.
The model assigns no subsystems; reactions are grouped by the KEGG pathway of their KEGG reaction, so a group may be only a fragment of its pathway. Arrows are two-way because the pipeline did not curate directions.

1. UDP-N-acetylmuramoyl-L-alanyl-D-glutamyl-meso-2,6-diaminoheptanedioate:D-alanyl-D-alanine ligase(ADP-forming) (MNXR5251_i), EC 6.3.2.10, 6.3.2.15
   H(+) + UDP-N-acetylmuramoyl-L-alanyl-D-glutamyl-6-carboxy-L-lysyl-D-alanyl-D-alanine + ADP + phosphate ⇌ UDP-N-acetylmuramoyl-L-alanyl-D-gamma-glutamyl-meso-2,6-diaminoheptanedioate(4-) + ATP + D-alanyl-D-alanine  (intracellular)
   Genes: Dd703_0644 or MetaCyc_GHJU_657_MONOMER

2. D-alanine:D-alanine ligase (ADP-forming) (MNXR614_i), EC 6.3.2.4
   H(+) + D-alanyl-D-alanine + ADP + phosphate ⇌ 2 D-alanine zwitterion + ATP  (intracellular)
   Genes: Dd703_3243 or MetaCyc_GHJU_3306_MONOMER

3. UDP-N-acetylmuramoyl-L-alanyl-D-glutamyl-L-lysine:alanyl-D-alanine ligase (ADP-forming) (MNXR56012_i), EC 6.3.2.10
   H(+) + ADP + UDP-N-acetyl-alpha-D-muramoyl-L-alanyl-gamma-D-glutamyl-L-lysyl-D-alanyl-D-alanine + phosphate ⇌ ATP + D-alanyl-D-alanine + UDP-N-acetylmuramoyl-L-alanyl-D-gamma-glutamyl-L-lysine(3-)  (intracellular)
   Genes: Dd703_0644

4. UDP-N-acetylmuramoyl-L-alanyl-D-glutamate:(L)-meso-2,6-diaminoheptanedioate gamma-ligase (ADP-forming) (MNXR5186_i), EC 6.3.2.13
   H(+) + UDP-N-acetylmuramoyl-L-alanyl-D-gamma-glutamyl-meso-2,6-diaminoheptanedioate(4-) + ADP + phosphate ⇌ ATP + meso-2,6-diaminopimelic acid dizwitterion + UDP-N-acetylmuramoyl-L-alanyl-D-glutamate(4-)  (intracellular)
   Genes: Dd703_0643 or MetaCyc_GHJU_656_MONOMER

5. UDP-N-acetylmuramoyl-L-alanine:D-glutamate ligase(ADP-forming) (MNXR5205_i), EC 6.3.2.9
   H(+) + ADP + phosphate + UDP-N-acetylmuramoyl-L-alanyl-D-glutamate(4-) ⇌ UDP-N-acetylmuramoyl-L-alaninate(3-) + ATP + D-glutamate  (intracellular)
   Genes: Dd703_0646 or MetaCyc_GHJU_659_MONOMER

6. UDP-N-acetylmuramate:L-alanine ligase (ADP-forming) (MNXR55986_i), EC 6.3.2.8
   H(+) + UDP-N-acetylmuramoyl-L-alaninate(3-) + ADP + phosphate ⇌ ATP + L-alanine zwitterion + UDP-N-acetyl-alpha-D-muramate  (intracellular)
   Genes: Dd703_0649 or MetaCyc_GHJU_662_MONOMER

7. UDP-N-acetylmuramate:NADP+ oxidoreductase (MNXR56251_i), EC 1.1.1.158
   H(+) + NADH(2-) + UDP-N-acetyl-3-O-(1-carboxylatovinyl)-alpha-D-glucosamine ⇌ UDP-N-acetyl-alpha-D-muramate + NAD(+)  (intracellular)
   Genes: Dd703_3741

8. UDP-N-acetylmuramate:NADP+ oxidoreductase (MNXR55988_i), EC 1.1.1.158
   H(+) + UDP-N-acetyl-3-O-(1-carboxylatovinyl)-alpha-D-glucosamine + NADPH ⇌ NADP(+) + UDP-N-acetyl-alpha-D-muramate  (intracellular)
   Genes: Dd703_3741 or MetaCyc_GHJU_3824_MONOMER

9. undecaprenyl-diphosphate phosphohydrolase (MNXR56541_i), EC 3.6.1.27
   H2O + Undecaprenyl diphosphate ⇌ H(+) + ditrans,octacis-undecaprenyl phosphate + phosphate  (intracellular)
   Genes: Dd703_0829 or MetaCyc_GHJU_842_MONOMER

10. UDPMurAc(oyl-L-Ala-D-gamma-Glu-L-Lys-D-Ala-D-Ala):undecaprenyl-phosphate phospho-N-acetylmuramoyl-pentapeptide-transferase (MNXR59903_i), EC 2.7.8.13
   undecaprenyldiphosphonato-N-acetylmuramoyl-L-alanyl-D-gamma-glutamyl-L-lysyl-D-alanyl-D-alanine + UMP(2-) ⇌ UDP-N-acetyl-alpha-D-muramoyl-L-alanyl-gamma-D-glutamyl-L-lysyl-D-alanyl-D-alanine + ditrans,octacis-undecaprenyl phosphate  (intracellular)
   Genes: Dd703_0645

11. UDP-N-acetylmuramoyl-L-alanyl-gamma-D-glutamyl-meso-2,6-diaminopimeloyl-D-alanyl-D-alanine:undecaprenyl-phosphate phospho-N-acetylmuramoyl-pentapeptide-transferase (MNXR36199_i), EC 2.7.8.13
   UDP-N-acetylmuramoyl-L-alanyl-D-glutamyl-6-carboxy-L-lysyl-D-alanyl-D-alanine + ditrans,octacis-undecaprenyl phosphate ⇌ N-acetylmuramoyl-L-alanyl-D-glutamyl-meso-2,6-diaminopimelyl-D-alanyl-D-alanine-diphosphoundecaprenol + UMP(2-)  (intracellular)
   Genes: Dd703_0645 or MetaCyc_GHJU_658_MONOMER

12. UDP-N-acetyl-D-glucosamine:undecaprenyl-diphospho-N-acetylmuramoyl-L-alanyl-gamma-D-glutamyl-meso-2,6-diaminopimeloyl-D-alanyl-D-alanine 4-beta-N-acetylglucosaminlytransferase (MNXR55985_i), EC 2.4.1.227
   H(+) + N-acetylmuramoyl-L-alanyl-D-glutamyl-meso-2,6-diaminopimelyl-D-alanyl-D-alanine-diphosphoundecaprenyl-N-acetylglucosamine + UDP ⇌ N-acetylmuramoyl-L-alanyl-D-glutamyl-meso-2,6-diaminopimelyl-D-alanyl-D-alanine-diphosphoundecaprenol + UDP-N-acetyl-alpha-D-glucosamine(2-)  (intracellular)
   Genes: Dd703_0648 or MetaCyc_GHJU_661_MONOMER

13. Phosphoenolpyruvate:UDP-N-acetyl-D-glucosamine 1-carboxyvinyl-transferase (MNXR55980_i), EC 2.5.1.7
   UDP-N-acetyl-alpha-D-glucosamine(2-) + phosphoenolpyruvate ⇌ UDP-N-acetyl-3-O-(1-carboxylatovinyl)-alpha-D-glucosamine + phosphate  (intracellular)
   Genes: Dd703_3644 or MetaCyc_GHJU_3719_MONOMER

14. UDP-N-acetyl-D-glucosamine:N-acetyl-alpha-D-muramyl(oyl-L-Ala-gamma-D-Glu-L-Lys-D-Ala-D-Ala)-diphosphoundecaprenol 4-beta-N-acetylglucosaminlytransferase (MNXR55984_i), EC 2.4.1.227
   H(+) + undecaprenyldiphosphonato-N-acetyl-(N-acetylglucosaminyl)muramoyl-L-alanyl-gamma-D-glutamyl-L-lysyl-D-alanyl-D-alanine + UDP ⇌ undecaprenyldiphosphonato-N-acetylmuramoyl-L-alanyl-D-gamma-glutamyl-L-lysyl-D-alanyl-D-alanine + UDP-N-acetyl-alpha-D-glucosamine(2-)  (intracellular)
   Genes: Dd703_0648 or MetaCyc_GHJU_661_MONOMER

Genes: Dd703_0644, MetaCyc_GHJU_657_MONOMER, Dd703_0643, MetaCyc_GHJU_656_MONOMER, Dd703_0649, MetaCyc_GHJU_662_MONOMER, Dd703_0646, MetaCyc_GHJU_659_MONOMER, Dd703_3243, MetaCyc_GHJU_3306_MONOMER, Dd703_3644, MetaCyc_GHJU_3719_MONOMER, Dd703_3741, MetaCyc_GHJU_3824_MONOMER, Dd703_0829, MetaCyc_GHJU_842_MONOMER, Dd703_0648, MetaCyc_GHJU_661_MONOMER, Dd703_0645, MetaCyc_GHJU_658_MONOMER